# Folate biosynthesis - Helicobacter pylori BM012A
KEGG pathway heb00790
Organism: Helicobacter pylori BM012A (Prokaryotes > Bacteria > Campylobacterota > Helicobacter)
The steps and any description are KEGG's general ones. This genome's genes are matched to them by orthology.
Class: Metabolism > Metabolism of cofactors and vitamins

PreQ1 biosynthesis, GTP => 7-Aminomethyl-7-deazaguanine (module M00988, complete in this genome)
1. GTP => Formamidopyrimidine nucleoside triphosphate. GTP + H2O <=> Formamidopyrimidine nucleoside triphosphate (R00428, EC 3.5.4.16). Catalysed by GTP cyclohydrolase IA: U063_0748; GTP cyclohydrolase I: U063_0713.
2. Formamidopyrimidine nucleoside triphosphate => 2,5-Diaminopyrimidine nucleoside triphosphate. Formamidopyrimidine nucleoside triphosphate + H2O <=> 2,5-Diaminopyrimidine nucleoside triphosphate + Formate (R05046, EC 3.5.4.16). Catalysed by GTP cyclohydrolase IA: U063_0748; GTP cyclohydrolase I: U063_0713.
3. 2,5-Diaminopyrimidine nucleoside triphosphate <=> 2,5-Diamino-6-(5'-triphosphoryl-3',4'-trihydroxy-2'-oxopentyl)-amino-4-oxopyrimidine (R05048, EC 3.5.4.16). Catalysed by GTP cyclohydrolase IA: U063_0748; GTP cyclohydrolase I: U063_0713.
4. 2,5-Diamino-6-(5'-triphosphoryl-3',4'-trihydroxy-2'-oxopentyl)-amino-4-oxopyrimidine => 7,8-Dihydroneopterin 3'-triphosphate. 7,8-Dihydroneopterin 3'-triphosphate + H2O <=> 2,5-Diamino-6-(5'-triphosphoryl-3',4'-trihydroxy-2'-oxopentyl)-amino-4-oxopyrimidine (R04639, EC 3.5.4.16). Catalysed by GTP cyclohydrolase IA: U063_0748; GTP cyclohydrolase I: U063_0713.
5. 7,8-Dihydroneopterin 3'-triphosphate => 6-Carboxy-5,6,7,8-tetrahydropterin. 7,8-Dihydroneopterin 3'-triphosphate + H2O <=> 6-Carboxy-5,6,7,8-tetrahydropterin + Acetaldehyde + Triphosphate (R09959, EC 4.1.2.50). Catalysed by 6-pyruvoyltetrahydropterin/6-carboxytetrahydropterin synthase: U063_0744.
6. 6-Carboxy-5,6,7,8-tetrahydropterin => 7-Carboxy-7-carbaguanine. 6-Carboxy-5,6,7,8-tetrahydropterin <=> 7-Carboxy-7-carbaguanine + Ammonia (R10002, EC 4.3.99.3). Catalysed by 7-carboxy-7-deazaguanine synthase: U063_0743.
7. 7-Carboxy-7-carbaguanine => 7-Cyano-7-carbaguanine. 2 ATP + Ammonia + 7-Carboxy-7-carbaguanine <=> 2 AMP + 2 Diphosphate + 7-Cyano-7-carbaguanine (R09978, EC 6.3.4.20). Catalysed by 7-cyano-7-deazaguanine synthase: U063_0942.
8. 7-Cyano-7-carbaguanine => 7-Aminomethyl-7-carbaguanine. 7-Aminomethyl-7-carbaguanine + 2 NADP+ <=> 7-Cyano-7-carbaguanine + 2 NADPH + 2 H+ (R07605, EC 1.7.1.13). Catalysed by 7-cyano-7-deazaguanine reductase: U063_0100.

Molybdenum cofactor biosynthesis, GTP => molybdenum cofactor (module M00880, complete in this genome)
1. GTP => (8S)-3',8-Cyclo-7,8-dihydroguanosine 5'-triphosphate. GTP + S-Adenosyl-L-methionine + Reduced acceptor <=> (8S)-3',8-Cyclo-7,8-dihydroguanosine 5'-triphosphate + 5'-Deoxyadenosine + L-Methionine + Acceptor (R09394, EC 4.1.99.22). Catalysed by GTP 3',8-cyclase: U063_1073.
2. (8S)-3',8-Cyclo-7,8-dihydroguanosine 5'-triphosphate => Precursor Z. (8S)-3',8-Cyclo-7,8-dihydroguanosine 5'-triphosphate + H2O <=> Precursor Z + Diphosphate (R11372, EC 4.6.1.17). Catalysed by cyclic pyranopterin monophosphate synthase: U063_1102.
3. Precursor Z => Molybdopterin. Precursor Z + 2 Thiocarboxy-[sulfur-carrier protein] <=> Molybdopterin + 2 Sulfur-carrier protein (R09395, EC 2.8.1.12). Catalysed by molybdopterin synthase catalytic subunit: U063_1104.
4. Molybdopterin => Adenylated molybdopterin. ATP + Molybdopterin <=> Diphosphate + Adenylated molybdopterin (R09726, EC 2.7.7.75). Catalysed by molybdopterin adenylyltransferase: U063_1103.
5. Adenylated molybdopterin => Molybdoenzyme molybdenum cofactor. Adenylated molybdopterin + Molybdate <=> Molybdoenzyme molybdenum cofactor + AMP + H2O (R09735, EC 2.10.1.1). Catalysed by molybdopterin molybdotransferase: U063_0510.

Tetrahydrofolate biosynthesis, GTP => THF (module M00126, partly present)
1. GTP => Formamidopyrimidine nucleoside triphosphate. Reaction R00428 (U063_0748, U063_0713), as in step 1 of module M00988.
2. Formamidopyrimidine nucleoside triphosphate => 2,5-Diaminopyrimidine nucleoside triphosphate. Reaction R05046 (U063_0748, U063_0713), as in step 2 of module M00988.
3. 2,5-Diaminopyrimidine nucleoside triphosphate => 2,5-Diamino-6-(5'-triphosphoryl-3',4'-trihydroxy-2'-oxopentyl)-amino-4-oxopyrimidine. Reaction R05048 (U063_0748, U063_0713), as in step 3 of module M00988.
4. 2,5-Diamino-6-(5'-triphosphoryl-3',4'-trihydroxy-2'-oxopentyl)-amino-4-oxopyrimidine => 7,8-Dihydroneopterin 3'-triphosphate. Reaction R04639 (U063_0748, U063_0713), as in step 4 of module M00988.
5. 7,8-Dihydroneopterin 3'-triphosphate => Dihydroneopterin phosphate. Reaction R04638. No gene is listed for this step.
6. Dihydroneopterin phosphate => 7,8-Dihydroneopterin. Reaction R04621. No gene is listed for this step.
7. 7,8-Dihydroneopterin => 6-(Hydroxymethyl)-7,8-dihydropterin. 7,8-Dihydroneopterin <=> Glycolaldehyde + 6-(Hydroxymethyl)-7,8-dihydropterin (R03504, EC 4.1.2.25). Catalysed by 7,8-dihydroneopterin aldolase/epimerase/oxygenase: U063_1531.
8. 6-(Hydroxymethyl)-7,8-dihydropterin => 6-Hydroxymethyl-7,8-dihydropterin diphosphate. ATP + 6-(Hydroxymethyl)-7,8-dihydropterin <=> AMP + 6-Hydroxymethyl-7,8-dihydropterin diphosphate (R03503, EC 2.7.6.3). Catalysed by 2-amino-4-hydroxy-6-hydroxymethyldihydropteridine diphosphokinase: U063_1240.
9. From the product of step 7: 6-(Hydroxymethyl)-7,8-dihydropterin => Dihydropteroate. 6-(Hydroxymethyl)-7,8-dihydropterin + 4-Aminobenzoate <=> Dihydropteroate + H2O (R03066, EC 2.5.1.15). Catalysed by dihydropteroate synthase: U063_0115.
10. From the product of step 8: 6-Hydroxymethyl-7,8-dihydropterin diphosphate => Dihydropteroate. 6-Hydroxymethyl-7,8-dihydropterin diphosphate + 4-Aminobenzoate <=> Diphosphate + Dihydropteroate (R03067, EC 2.5.1.15). Catalysed by dihydropteroate synthase: U063_0115.
11. Dihydropteroate => Dihydrofolate. ATP + Dihydropteroate + L-Glutamate <=> ADP + Orthophosphate + Dihydrofolate (R02237, EC 6.3.2.12, 6.3.2.17). Catalysed by dihydrofolate synthase / folylpolyglutamate synthase: U063_1585.
12. Dihydrofolate <=> Tetrahydrofolate. Reaction R00936 or R00939. No gene is listed for this step.

Further reactions
* GTP => 2,5-Diamino-6-(5-phospho-D-ribosylamino)pyrimidin-4(3H)-one. GTP + 4 H2O <=> Formate + 2,5-Diamino-6-(5-phospho-D-ribosylamino)pyrimidin-4(3H)-one + 2 Orthophosphate (R00425, EC 3.5.4.25). Catalysed by GTP cyclohydrolase II: U063_1106; 3,4-dihydroxy 2-butanone 4-phosphate synthase / GTP cyclohydrolase II: U063_1108.
* 7,8-Dihydroneopterin 3'-triphosphate => 6-Pyruvoyltetrahydropterin. 7,8-Dihydroneopterin 3'-triphosphate <=> 6-Pyruvoyltetrahydropterin + Triphosphate (R04286, EC 4.2.3.12). Catalysed by 6-pyruvoyltetrahydropterin/6-carboxytetrahydropterin synthase: U063_0744.
* 7,8-Dihydroneopterin => 7,8-Dihydroxanthopterin. 7,8-Dihydroneopterin + Oxygen <=> 7,8-Dihydroxanthopterin + Formate + Glycolaldehyde (R11037, EC 1.13.11.81). Catalysed by 7,8-dihydroneopterin aldolase/epimerase/oxygenase: U063_1531.
* 7,8-Dihydroneopterin <=> 7,8-Dihydromonapterin (R11073, EC 5.1.99.8). Catalysed by 7,8-dihydroneopterin aldolase/epimerase/oxygenase: U063_1531.
* Tetrahydrofolate <=> THF-L-glutamate. ATP + Tetrahydrofolate + L-Glutamate <=> ADP + Orthophosphate + THF-L-glutamate (R00942, EC 6.3.2.17). Catalysed by dihydrofolate synthase / folylpolyglutamate synthase: U063_1585.
* Molybdoenzyme molybdenum cofactor => Guanylyl molybdenum cofactor. Molybdoenzyme molybdenum cofactor + GTP <=> Guanylyl molybdenum cofactor + Diphosphate (R11581, EC 2.7.7.77). Catalysed by molybdenum cofactor guanylyltransferase: U063_1074.
* Chorismate => 4-Amino-4-deoxychorismate. Chorismate + L-Glutamine <=> 4-Amino-4-deoxychorismate + L-Glutamate (R01716, EC 2.6.1.85). Catalysed by para-aminobenzoate synthetase / 4-amino-4-deoxychorismate lyase: U063_0633.
* 4-Amino-4-deoxychorismate => 4-Aminobenzoate. 4-Amino-4-deoxychorismate <=> 4-Aminobenzoate + Pyruvate (R05553, EC 4.1.3.38). Catalysed by para-aminobenzoate synthetase / 4-amino-4-deoxychorismate lyase: U063_0633.
* THF-polyglutamate <=> THF-polyglutamate. ATP + THF-polyglutamate(n) + L-Glutamate <=> ADP + Orthophosphate + THF-polyglutamate(n+1) (R04241, EC 6.3.2.17). Catalysed by dihydrofolate synthase / folylpolyglutamate synthase: U063_1585.

Modules complete in this genome
* Molybdenum cofactor biosynthesis, GTP => molybdenum cofactor (M00880)
* PreQ1 biosynthesis, GTP => 7-Aminomethyl-7-deazaguanine (M00988)
